Model Exported from COBRA Toolbox (emilpaulitz/PCM): MetaCyc:L-phenylalanine degradation III
Organism: an organism or community that the file does not name
4 reactions and 2 genes.

1. L-Phenylalanine:2-oxoglutarate aminotransferase (R00694_EXP_1), EC 2.6.1.1, 2.6.1.9
   alpha-Ketoglutarate, 2-Oxoglutarate + Phenylalanine + 0.0205236 prot_G00598 => Glutamate + Phenylpyruvate  (chloroplast)
   Genes: ATTsu_0_2G22060

2. L-Phenylalanine:2-oxoglutarate aminotransferase (reversible) (R00694_REV_EXP_1), EC 2.6.1.1, 2.6.1.9
   Glutamate + Phenylpyruvate + 0.0205236 prot_G00598 => alpha-Ketoglutarate, 2-Oxoglutarate + Phenylalanine  (chloroplast)
   Genes: ATTsu_0_2G22060

3. L-Phenylalanine:2-oxoglutarate aminotransferase (R00694_EXP_2), EC 2.6.1.1, 2.6.1.9
   alpha-Ketoglutarate, 2-Oxoglutarate + Phenylalanine + 0.0206335 prot_G01001 => Glutamate + Phenylpyruvate  (chloroplast)
   Genes: ATTsu_0_4G39200

4. L-Phenylalanine:2-oxoglutarate aminotransferase (reversible) (R00694_REV_EXP_2), EC 2.6.1.1, 2.6.1.9
   Glutamate + Phenylpyruvate + 0.0206335 prot_G01001 => alpha-Ketoglutarate, 2-Oxoglutarate + Phenylalanine  (chloroplast)
   Genes: ATTsu_0_4G39200